# Cardiolipin Biosynthesis CL(14:1(9Z)/20:0/20:1(11Z)/20:4(8Z,11Z,14Z,17Z)) (SMP0097616, PW098639)

Organism: Drosophila melanogaster
Category: Metabolic

## Summary
Cardiolipin (CL) is an important component of the inner mitochondrial membrane where it constitutes about 20% of the total lipid composition. It is essential for the optimal function of numerous enzymes that are involved in mitochondrial energy metabolism (Wikipedia). Cardiolipin biosynthesis occurs mainly in the mitochondria, but there also exists an alternative synthesis route for CDP-diacylglycerol that takes place in the endoplasmic reticulum. This second route may supplement this pathway. All membrane-localized enzymes are coloured dark green in the image. First, dihydroxyacetone phosphate (or glycerone phosphate) from glycolysis is used by the cytosolic enzyme glycerol-3-phosphate dehydrogenase [NAD(+)] to synthesize sn-glycerol 3-phosphate. Second, the mitochondrial outer membrane enzyme glycerol-3-phosphate acyltransferase esterifies an acyl-group to the sn-1 position of sn-glycerol 3-phosphate to form 1-acyl-sn-glycerol 3-phosphate (lysophosphatidic acid or LPA). Third, the enzyme 1-acyl-sn-glycerol-3-phosphate acyltransferase converts LPA into phosphatidic acid (PA or 1,2-diacyl-sn-glycerol 3-phosphate) by esterifying an acyl-group to the sn-2 position of the glycerol backbone. PA is then transferred to the inner mitochondrial membrane to continue cardiolipin synthesis. Fourth, magnesium-dependent phosphatidate cytidylyltransferase catalyzes the conversion of PA into CDP-diacylglycerol. Fifth, CDP-diacylglycerol--glycerol-3-phosphate 3-phosphatidyltransferase synthesizes phosphatidylglycerophosphate (PGP). Sixth, phosphatidylglycerophosphatase and protein-tyrosine phosphatase dephosphorylates PGP to form phosphatidylglycerol (PG). Last, cardiolipin synthase catalyzes the synthesis of cardiolipin by transferring a phosphatidyl group from a second CDP-diacylglycerol to PG. It requires a divalent metal cation cofactor.

## Reactions
1. NADH + Dihydroxyacetone phosphate + Hydrogen Ion => NAD + Glycerol 3-phosphate; catalysed by Glycerol-3-phosphate dehydrogenase [NAD(+)], cytoplasmic (Gpdh)
2. Myristoleoyl-CoA + Glycerol 3-phosphate => Coenzyme A + LPA(14:1(9Z)/0:0); catalysed by BcDNA.GH07066 (mino)
3. Eicosanoyl-CoA + LPA(14:1(9Z)/0:0) => PA(14:1(9Z)/20:0) + Coenzyme A; catalysed by 1-acyl-sn-glycerol-3-phosphate acyltransferase (Agpat1)
4. Transport: PA(14:1(9Z)/20:0) [Mitochondrial Outer Membrane] => PA(14:1(9Z)/20:0) [Mitochondrial Inner Membrane]
5. PA(14:1(9Z)/20:0) + Cytidine triphosphate => CDP-DG(14:1(9Z)/20:0) + Pyrophosphate; catalysed by Phosphatidate cytidylyltransferase (CdsA-RA); EC 2.7.7.41
6. CDP-DG(14:1(9Z)/20:0) + Glycerol 3-phosphate => Cytidine monophosphate + PGP(14:1(9Z)/20:0); catalysed by CDP-diacylglycerol--glycerol-3-phosphate 3-phosphatidyltransferase (PL D); EC 2.7.8.5
7. Water + PGP(14:1(9Z)/20:0) => PG(14:1(9Z)/20:0) + Phosphate; catalysed by Phosphatidylglycerophosphatase and protein-tyrosine phosphatase 1 (PTPMT1)
8. CDP-DG(20:1(11Z)/20:4(8Z,11Z,14Z,17Z)) + PG(14:1(9Z)/20:0) => Cytidine monophosphate + CL(14:1(9Z)/20:0/20:1(11Z)/20:4(8Z,11Z,14Z,17Z)); catalysed by Probable cardiolipin synthase (CMP-forming) (CLS)

## Linked pathways
Glycolysis via Dihydroxyacetone phosphate

## Proteins
Phosphatidate cytidylyltransferase (CdsA-RA, B6IDT4); BcDNA.GH07066 (mino, Q9Y137); 1-acyl-sn-glycerol-3-phosphate acyltransferase (Agpat1, Q9VYJ4); Glycerol-3-phosphate dehydrogenase [NAD(+)], cytoplasmic (Gpdh, Q9VML0); CDP-diacylglycerol--glycerol-3-phosphate 3-phosphatidyltransferase (PL D, Q9VE36); Phosphatidylglycerophosphatase and protein-tyrosine phosphatase 1 (PTPMT1, Q9VCI6); Probable cardiolipin synthase (CMP-forming) (CLS, Q9VBN4)

## Metabolites
CDP-DG(14:1(9Z)/20:0); CDP-DG(20:1(11Z)/20:4(8Z,11Z,14Z,17Z)); CL(14:1(9Z)/20:0/20:1(11Z)/20:4(8Z,11Z,14Z,17Z)); Coenzyme A; Cytidine monophosphate; Cytidine triphosphate; Dihydroxyacetone phosphate; Eicosanoyl-CoA; Glycerol 3-phosphate; Hydrogen Ion; LPA(14:1(9Z)/0:0); Myristoleoyl-CoA; NAD; NADH; PA(14:1(9Z)/20:0); PG(14:1(9Z)/20:0); PGP(14:1(9Z)/20:0); Phosphate; Pyrophosphate; Water